KBase model GCF_000759475.1: Glutathione metabolism
Organism: Pantoea rwandensis
6 reactions and 13 genes.
The model file names no subsystems; reactions are grouped by the subsystem or pathway that their identifiers have in BiGG, VMH, KEGG or MetaCyc, so a group may be only a fragment of its pathway.

reaction | equation | compartment | EC | gene rule | PMID
gamma-L-Glutamyl-L-cysteine:glycine ligase (ADP-forming) | ATP + Glycine + gamma-Glutamylcysteine → ADP + Phosphate + GSH + H+ | cytosol | 6.3.2.3 | LH22_RS06025 | -
Glutathione:hydrogen-peroxide oxidoreductase | H2O2 + 2 GSH → 2 H2O + Oxidized glutathione | cytosol | 1.11.1.9 | LH22_RS13540 | -
glutathione:NADP+ oxidoreductase | NADP + 2 GSH ⇌ NADPH + H+ + Oxidized glutathione | cytosol | 1.6.4.2, 1.8.1.7 | LH22_RS03465 | -
glutathione gamma-glutamylaminopeptidase | H2O + GSH ⇌ L-Glutamate + Cys-Gly | cytosol | 2.3.2.2, 3.4.19.13 | LH22_RS01805 and LH22_RS00815 and LH22_RS17705 | -
L-Glutamate:L-cysteine gamma-ligase (ADP-forming) | ATP + L-Glutamate + L-Cysteine → ADP + Phosphate + H+ + gamma-Glutamylcysteine | cytosol | 6.3.2.2 | LH22_RS07090 | -
L-cysteinylglycine dipeptidase | H2O + Cys-Gly ⇌ Glycine + L-Cysteine | cytosol | 3.4.11.1, 3.4.11.2, 3.4.11.23 | LH22_RS17970 or LH22_RS19030 or LH22_RS15020 or LH22_RS17565 or LH22_RS15430 or LH22_RS07675 or LH22_RS15430 | -